Aminobenzoate degradation in Salmonella enterica subsp enterica serovar Newport str Levine 1
Subsystem of AGORA2 Salmonella enterica subsp enterica serovar Newport str Levine 1, a genome-scale metabolic model of Salmonella enterica subsp enterica serovar Newport str Levine 1, version 2.01. It holds 9 reactions and 13 genes.

reaction | equation | compartment | EC | gene rule | PMID
4 hydroxybenzoate carboxy lyase phenol forming | 4-hydroxybenzoate + H+ <=> CO2 + Phenol | cytosol | - | SEENLE01_RS21925 | -
Aryl dialkyl phosphate hydrolase | Aryl dialkyl phosphate + H2O <=> Dialkyl phosphate + H+ + Phenol | cytosol | - | SEENLE01_RS18305 or WP_001532879.1 | -
4-Nitrophenyl phosphate phosphohydrolase | 4-nitrophenyl phosphate(2-) + H2O => H+ + phosphate + 4-Hydroxynitrobenzene, p-Nitrophenol | cytosol | 3.1.3.1, 3.1.3.2, 3.1.3.41 | SEENLE01_RS17585 or (WP_000217910.1 or WP_022630769.1 or WP_000985583.1) | -
ATP:anthranilate N-adenylyltransferase | anthranilate + ATP <=> N-Adenylylanthranilate + Diphosphate | cytosol | - | SEENLE01_RS19480 | -
4-aminobenzoate,NADPH:oxygen oxidoreductase (1-hydroxylating, decarboxylating) | 4-Aminobenzoate + 2 H+ + NADPH + O2 => 4-Aminophenol + CO2 + H2O + NADP+ | cytosol | - | SEENLE01_RS14670 | -
4-aminobenzoate,NADH:oxygen oxidoreductase (1-hydroxylating, decarboxylating) | 4-Aminobenzoate + 2 H+ + NADH + O2 => 4-Aminophenol + CO2 + H2O + NAD+ | cytosol | - | SEENLE01_RS14670 | -
Acylamide aminohydrolase | Benzamide + H2O => benzoate + Ammonium | cytosol | 3.5.1.4 | SEENLE01_RS18930 or SEENLE01_RS16965 | -
Dihydrophloroglucinol hydrolase | Dihydrophloroglucinol + H2O <=> 3-Hydroxy-5-oxohexanoate + H+ | cytosol | - | SEENLE01_RS09250 | -
Mandelonitrile benzaldehyde-lyase | Benzaldehyde cyanohydrin <=> Benzaldehyde + hydrogen cyanide | cytosol | - | WP_001186147.1 | -